blankName (QuantitativeBiology/ai-hackathon-humangem): Estrogen metabolism
Organism: Homo sapiens
66 reactions and 68 genes.

- 2 H+ + O2 + testosterone -> 19-hydroxytestosterone + H2O in the cytosol. MAR02029 (EC 1.14.14.1), encoded by CYP3A43 or CYP2D6 or CYP3A5 or CYP2C18 or CYP2E1 or CYP2J2 or CYP19A1 or CYP1B1 or CYP2C9 or CYP2C8 or CYP1A1 or CYP1A2 or CYP4B1 or CYP2U1 or CYP3A4 or CYP3A7 or CYP2C19 or CYP2S1 or CYP4F11 or CYP4Z1 or CYP4F12 or CYP4X1 or CYP4F8 or CYP2B6 or CYP2F1 or CYP2A13 or CYP2A7 or CYP2A6.
- 19-hydroxytestosterone + 2 H+ + O2 -> 19-oxo-testosterone + 2 H2O in the cytosol. MAR02030 (EC 1.14.14.1), encoded by CYP3A43 or CYP2D6 or CYP3A5 or CYP2C18 or CYP2E1 or CYP2J2 or CYP19A1 or CYP1B1 or CYP2C9 or CYP2C8 or CYP1A1 or CYP1A2 or CYP4B1 or CYP2U1 or CYP3A4 or CYP3A7 or CYP2C19 or CYP2S1 or CYP4F11 or CYP4Z1 or CYP4F12 or CYP4X1 or CYP4F8 or CYP2B6 or CYP2F1 or CYP2A13 or CYP2A7 or CYP2A6.
- 19-oxo-testosterone + NADPH + O2 -> estradiol-17beta + formate + H2O + NADP+ in the cytosol. MAR02031 (EC 1.14.14.1), encoded by CYP3A43 or CYP2D6 or CYP3A5 or CYP2C18 or CYP2E1 or CYP2J2 or CYP19A1 or CYP1B1 or CYP2C9 or CYP2C8 or CYP1A1 or CYP1A2 or CYP4B1 or CYP2U1 or CYP3A4 or CYP3A7 or CYP2C19 or CYP2S1 or CYP4F11 or CYP4Z1 or CYP4F12 or CYP4X1 or CYP4F8 or CYP2B6 or CYP2F1 or CYP2A13 or CYP2A7 or CYP2A6.
- estradiol-17beta + H+ + NADPH + O2 -> 2-hydroxyestradiol-17beta + H2O + NADP+ in the cytosol. MAR02042 (EC 1.14.14.1), encoded by CYP3A43 or CYP2D6 or CYP3A5 or CYP2C18 or CYP2E1 or CYP2J2 or CYP19A1 or CYP1B1 or CYP2C9 or CYP2C8 or CYP1A1 or CYP1A2 or CYP4B1 or CYP2U1 or CYP3A4 or CYP3A7 or CYP2C19 or CYP2S1 or CYP4F11 or CYP4Z1 or CYP4F12 or CYP4X1 or CYP4F8 or CYP2B6 or CYP2F1 or CYP2A13 or CYP2A7 or CYP2A6. PMID 9380738.
- 2-hydroxy-3-methoxy-17beta-estradiol + H+ + SAH <-> 2-hydroxyestradiol-17beta + SAM in the cytosol. MAR02044 (EC 2.1.1.6), encoded by COMT or LRRC51. PMID 9380738, 11559542, 9380738, 11559542, 11559542, 9380738, 9380738, 11559542.
- 2-hydroxyestradiol-17beta + SAM <-> 2-methoxyestradiol-17beta + H+ + SAH in the cytosol. MAR02045 (EC 2.1.1.6), encoded by COMT or LRRC51. PMID 11559542.
- 17beta-estradiol-2,3-semiquinone + 2 H2O <-> 2-hydroxyestradiol-17beta + H+ + H2O2 in the cytosol. MAR02099 (EC 1.11.1.7, 1.11.1.8, 1.11.2.2), encoded by MPO or TPO or PRDX6 or EPX or LPO.
- estradiol-17beta + H+ + NADPH + O2 -> 4-hydroxy-17beta-estradiol + H2O + NADP+ in the cytosol. MAR02046 (EC 1.14.13.67), encoded by CYP3A4. PMID 1449532, 9380738, 9380738, 1449532, 1449532, 9380738, 9380738, 1449532.
- 4-hydroxy-17beta-estradiol + SAM <-> 4-methoxy-17beta-estradiol + H+ + SAH in the cytosol. MAR02048 (EC 2.1.1.6), encoded by COMT or LRRC51. PMID 9380738, 11559542, 11559542, 11559542, 11559542, 9380738, 9380738, 9380738.
- 17beta-estradiol-3,4-semiquinone + 2 H2O <-> 4-hydroxy-17beta-estradiol + H2O2 in the cytosol. MAR02088 (EC 1.11.1.7, 1.11.1.8, 1.11.2.2), encoded by MPO or TPO or PRDX6 or EPX or LPO.
- 4-androstene-3,17-dione + 2 H+ + O2 -> 19-hydroxyandrostenedione + H2O in the cytosol. 19-hydroxyandrostenedione,NADPH---hemoprotein reductase:oxygen 19-oxidoreductase (EC 1.14.14.1), encoded by CYP3A43 or CYP2D6 or CYP3A5 or CYP2C18 or CYP2E1 or CYP2J2 or CYP19A1 or CYP1B1 or CYP2C9 or CYP2C8 or CYP1A1 or CYP1A2 or CYP4B1 or CYP2U1 or CYP3A4 or CYP3A7 or CYP2C19 or CYP2S1 or CYP4F11 or CYP4Z1 or CYP4F12 or CYP4X1 or CYP4F8 or CYP2B6 or CYP2F1 or CYP2A13 or CYP2A7 or CYP2A6.
- 19-hydroxyandrostenedione + 2 H+ + O2 -> 19-oxoandrostenedione + 2 H2O in the cytosol. MAR02033 (EC 1.14.14.1), encoded by CYP3A43 or CYP2D6 or CYP3A5 or CYP2C18 or CYP2E1 or CYP2J2 or CYP19A1 or CYP1B1 or CYP2C9 or CYP2C8 or CYP1A1 or CYP1A2 or CYP4B1 or CYP2U1 or CYP3A4 or CYP3A7 or CYP2C19 or CYP2S1 or CYP4F11 or CYP4Z1 or CYP4F12 or CYP4X1 or CYP4F8 or CYP2B6 or CYP2F1 or CYP2A13 or CYP2A7 or CYP2A6.
- 19-oxoandrostenedione + NADPH + O2 -> estrone + formate + H2O + NADP+ in the cytosol. 19-oxoandrostenedione,NADPH---hemoprotein reductase:oxygen oxidoreductase (aromatizing, formate-forming) (EC 1.14.14.1), encoded by CYP3A43 or CYP2D6 or CYP3A5 or CYP2C18 or CYP2E1 or CYP2J2 or CYP19A1 or CYP1B1 or CYP2C9 or CYP2C8 or CYP1A1 or CYP1A2 or CYP4B1 or CYP2U1 or CYP3A4 or CYP3A7 or CYP2C19 or CYP2S1 or CYP4F11 or CYP4Z1 or CYP4F12 or CYP4X1 or CYP4F8 or CYP2B6 or CYP2F1 or CYP2A13 or CYP2A7 or CYP2A6.
- estrone + H+ + NADPH -> estradiol-17beta + NADP+ in the cytosol. Estradiol-17beta:NADP+ 17-oxidoreductase (EC 1.1.1.62), encoded by HSD17B6 or HSD17B2 or HSD17B1 or HSD17B7 or HSD17B12 or HSD17B11 or HSD17B8. PMID 19027824.
- estrone + PAPS -> estrone 3-sulfate + H+ + PAP in the cytosol. 3'-Phosphoadenylylsulfate:estrone 3-sulfotransferase (EC 2.8.2.4), encoded by SULT1E1 or SULT1A1 or SULT1A3.
- estrone 3-sulfate + H2O -> estrone + H+ + sulfate in the cytosol. Estrone 3-sulfate sulfohydrolase (EC 3.1.6.1, 3.1.6.2), encoded by ARSD or STS or ARSL.
- estrone + H+ + NADPH + O2 -> 4-hydroxyestrone + H2O + NADP+ in the cytosol. MAR02049 (EC 1.14.13.67), encoded by CYP3A4. PMID 9380738, 1449532, 9380738, 9380738, 9380738, 1449532, 1449532, 1449532.
- 4-hydroxyestrone + SAM <-> 4-methoxyestrone + H+ + SAH in the cytosol. MAR02052 (EC 2.1.1.6), encoded by COMT or LRRC51. PMID 9380738, 11559542, 11559542, 11559542, 9380738, 11559542, 9380738, 9380738.
- 4-hydroxyestrone + H+ + H2O2 <-> estrone-3,4-semiquinone + 2 H2O in the cytosol. MAR02076 (EC 1.11.1.7, 1.11.1.8, 1.11.2.2), encoded by MPO or TPO or PRDX6 or EPX or LPO.
- estrone-3,4-semiquinone + O2 -> estrone-3,4-quinone + H+ + O2- in the cytosol. MAR02079, no gene assigned. PMID 9380738, 9380738, 9380738.
- 4-hydroxyestrone-2-S-glutathione <-> estrone-3,4-quinone + GSH in the cytosol. MAR02083 (EC 2.5.1.18), encoded by MGST1 or GSTO2 or GSTP1 or MGST2 or GSTZ1 or GSTT2B or GSTM1 or GSTM5 or GSTM3 or MGST3 or GSTO1 or HPGDS or GSTM4 or GSTA4 or GSTA3 or GSTA5 or GSTK1 or GSTM2 or GSTA1 or GSTA2. PMID 9380738, 12119004, 12119004, 12119004, 9380738, 12119004, 9380738, 9380738.
- 2-hydroxyestrone-1-S-glutathione <-> estrone-2,3-quinone + GSH in the cytosol. MAR02068 (EC 2.5.1.18), encoded by MGST1 or GSTO2 or GSTP1 or MGST2 or GSTZ1 or GSTT2B or GSTM1 or GSTM5 or GSTM3 or MGST3 or GSTO1 or HPGDS or GSTM4 or GSTA4 or GSTA3 or GSTA5 or GSTK1 or GSTM2 or GSTA1 or GSTA2. PMID 9380738, 12119004, 12119004, 12119004, 12119004, 9380738, 9380738, 9380738.
- 2-hydroxyestrone-4-S-glutathione <-> estrone-2,3-quinone + GSH in the cytosol. MAR02072 (EC 2.5.1.18), encoded by MGST1 or GSTO2 or GSTP1 or MGST2 or GSTZ1 or GSTT2B or GSTM1 or GSTM5 or GSTM3 or MGST3 or GSTO1 or HPGDS or GSTM4 or GSTA4 or GSTA3 or GSTA5 or GSTK1 or GSTM2 or GSTA1 or GSTA2. PMID 9380738.
- 17beta-estradiol-3,4-quinone + GSH <-> 4-hydroxy-17beta-estradiol-2-S-glutathione in the cytosol. MAR02095 (EC 2.5.1.18), encoded by MGST1 or GSTO2 or GSTP1 or MGST2 or GSTZ1 or GSTT2B or GSTM1 or GSTM5 or GSTM3 or MGST3 or GSTO1 or HPGDS or GSTM4 or GSTA4 or GSTA3 or GSTA5 or GSTK1 or GSTM2 or GSTA1 or GSTA2. PMID 12119004, 9380738, 9380738, 12119004, 9380738, 12119004, 9380738, 12119004.
- 17beta-estradiol-2,3-quinone + GSH <-> 2-hydroxy-17beta-estradiol-4-S-glutathione in the cytosol. MAR02106 (EC 2.5.1.18), encoded by MGST1 or GSTO2 or GSTP1 or MGST2 or GSTZ1 or GSTT2B or GSTM1 or GSTM5 or GSTM3 or MGST3 or GSTO1 or HPGDS or GSTM4 or GSTA4 or GSTA3 or GSTA5 or GSTK1 or GSTM2 or GSTA1 or GSTA2. PMID 9705753.
- 17beta-estradiol-2,3-quinone + GSH <-> 2-hydroxy-17beta-estradiol-1-S-glutathione in the cytosol. MAR02110 (EC 2.5.1.18), encoded by MGST1 or GSTO2 or GSTP1 or MGST2 or GSTZ1 or GSTT2B or GSTM1 or GSTM5 or GSTM3 or MGST3 or GSTO1 or HPGDS or GSTM4 or GSTA4 or GSTA3 or GSTA5 or GSTK1 or GSTM2 or GSTA1 or GSTA2. PMID 9380738.
- estrone + H+ + NADPH + O2 -> 16alpha-hydroxyestrone + H2O + NADP+ in the cytosol. MAR02053 (EC 1.14.14.1), encoded by CYP3A43 or CYP2D6 or CYP3A5 or CYP2C18 or CYP2E1 or CYP2J2 or CYP19A1 or CYP1B1 or CYP2C9 or CYP2C8 or CYP1A1 or CYP1A2 or CYP4B1 or CYP2U1 or CYP3A4 or CYP3A7 or CYP2C19 or CYP2S1 or CYP4F11 or CYP4Z1 or CYP4F12 or CYP4X1 or CYP4F8 or CYP2B6 or CYP2F1 or CYP2A13 or CYP2A7 or CYP2A6. PMID 12038704, 10337002.
- estrone + H+ + NADPH + O2 -> 2-hydroxyestrone + H2O + NADP+ in the cytosol. MAR02055 (EC 1.14.13.67), encoded by CYP3A4. PMID 9380738, 1449532, 9380738, 1449532, 9380738, 1449532, 9380738, 1449532.
- 2-hydroxyestrone + SAM <-> 2-methoxyestrone + H+ + SAH in the cytosol. S-adenosyl-L-methionine:2-Hydroxyestrone O-methyltransferase (EC 2.1.1.6), encoded by COMT or LRRC51. PMID 11559542, 9380738, 11559542, 9380738, 9380738, 11559542, 11559542, 9380738.
- 2-hydroxy-3-methoxyestrone + H+ + SAH <-> 2-hydroxyestrone + SAM in the cytosol. MAR02060 (EC 2.1.1.6), encoded by COMT or LRRC51. PMID 9380738, 9380738, 11559542, 11559542, 9380738, 9380738, 11559542, 11559542.
- 2-hydroxyestrone + H+ + H2O2 <-> estrone-2,3-semiquinone + 2 H2O in the cytosol. MAR02061 (EC 1.11.1.7, 1.11.1.8, 1.11.2.2), encoded by MPO or TPO or PRDX6 or EPX or LPO.
- estrone-2,3-semiquinone + O2 -> estrone-2,3-quinone + H+ + O2- in the cytosol. MAR02064, no gene assigned. PMID 9380738, 9380738, 9380738.
- estradiol-17beta + H+ + NADPH + O2 -> 2-hydroxyestradiol-17beta + H2O + NADP+ in the endoplasmic reticulum. MAR02043 (EC 1.14.14.1), encoded by CYP3A43 or CYP2D6 or CYP3A5 or CYP2C18 or CYP2E1 or CYP2J2 or CYP19A1 or CYP1B1 or CYP2C9 or CYP2C8 or CYP1A1 or CYP1A2 or CYP4B1 or CYP2U1 or CYP3A4 or CYP3A7 or CYP2C19 or CYP2S1 or CYP4F11 or CYP4Z1 or CYP4F12 or CYP4X1 or CYP4F8 or CYP2B6 or CYP2F1 or CYP2A13 or CYP2A7 or CYP2A6. PMID 9380738.
- estradiol-17beta + H+ + NADPH + O2 -> 4-hydroxy-17beta-estradiol + H2O + NADP+ in the endoplasmic reticulum. MAR02047 (EC 1.14.13.67), encoded by CYP3A4. PMID 1449532, 9380738, 9380738, 1449532, 1449532, 9380738, 9380738, 1449532.
- estrone + H+ + NADPH + O2 -> 4-hydroxyestrone + H2O + NADP+ in the lysosome. MAR02050 (EC 1.14.13.67), encoded by CYP3A4. PMID 9380738, 1449532, 9380738, 9380738, 9380738, 1449532, 1449532, 1449532.
- 4-hydroxyestrone + H+ + H2O2 <-> estrone-3,4-semiquinone + 2 H2O in the lysosome. MAR02077 (EC 1.11.1.7, 1.11.1.8, 1.11.2.2), encoded by MPO or TPO or PRDX6 or EPX or LPO.
- estrone + H+ + NADPH + O2 -> 4-hydroxyestrone + H2O + NADP+ in the endoplasmic reticulum. MAR02051 (EC 1.14.13.67), encoded by CYP3A4. PMID 9380738, 1449532, 9380738, 9380738, 9380738, 1449532, 1449532, 1449532.
- 4-hydroxyestrone + H+ + H2O2 <-> estrone-3,4-semiquinone + 2 H2O in the endoplasmic reticulum. MAR02078 (EC 1.11.1.7, 1.11.1.8, 1.11.2.2), encoded by MPO or TPO or PRDX6 or EPX or LPO.
- estrone + H+ + NADPH + O2 -> 16alpha-hydroxyestrone + H2O + NADP+ in the endoplasmic reticulum. MAR02054 (EC 1.14.14.1), encoded by CYP3A43 or CYP2D6 or CYP3A5 or CYP2C18 or CYP2E1 or CYP2J2 or CYP19A1 or CYP1B1 or CYP2C9 or CYP2C8 or CYP1A1 or CYP1A2 or CYP4B1 or CYP2U1 or CYP3A4 or CYP3A7 or CYP2C19 or CYP2S1 or CYP4F11 or CYP4Z1 or CYP4F12 or CYP4X1 or CYP4F8 or CYP2B6 or CYP2F1 or CYP2A13 or CYP2A7 or CYP2A6. PMID 12038704, 10337002.
- estrone + H+ + NADPH + O2 -> 2-hydroxyestrone + H2O + NADP+ in the lysosome. MAR02056 (EC 1.14.13.67), encoded by CYP3A4. PMID 9380738, 1449532, 9380738, 1449532, 9380738, 1449532, 9380738, 1449532.
- 2-hydroxyestrone + H+ + H2O2 <-> estrone-2,3-semiquinone + 2 H2O in the lysosome. MAR02062 (EC 1.11.1.7, 1.11.1.8, 1.11.2.2), encoded by MPO or TPO or PRDX6 or EPX or LPO.
- estrone + H+ + NADPH + O2 -> 2-hydroxyestrone + H2O + NADP+ in the endoplasmic reticulum. MAR02057 (EC 1.14.13.67), encoded by CYP3A4. PMID 9380738, 1449532, 9380738, 1449532, 9380738, 1449532, 9380738, 1449532.
- 2-hydroxyestrone + SAM <-> 2-methoxyestrone + H+ + SAH in the endoplasmic reticulum. S-adenosyl-L-methionine:2-Hydroxyestrone O-methyltransferase (EC 2.1.1.6), encoded by COMT or LRRC51. PMID 11559542, 9380738, 11559542, 9380738, 9380738, 11559542, 11559542, 9380738.
- 2-hydroxyestrone + H+ + H2O2 <-> estrone-2,3-semiquinone + 2 H2O in the endoplasmic reticulum. MAR02063 (EC 1.11.1.7, 1.11.1.8, 1.11.2.2), encoded by MPO or TPO or PRDX6 or EPX or LPO.
- 2-hydroxyestrone-1-S-glutathione <-> estrone-2,3-quinone + GSH in the mitochondria. MAR02069 (EC 2.5.1.18), encoded by MGST1 or GSTO2 or GSTP1 or MGST2 or GSTZ1 or GSTT2B or GSTM1 or GSTM5 or GSTM3 or MGST3 or GSTO1 or HPGDS or GSTM4 or GSTA4 or GSTA3 or GSTA5 or GSTK1 or GSTM2 or GSTA1 or GSTA2. PMID 9380738, 12119004, 12119004, 12119004, 12119004, 9380738, 9380738, 9380738.
- 2-hydroxyestrone-4-S-glutathione <-> estrone-2,3-quinone + GSH in the mitochondria. MAR02073 (EC 2.5.1.18), encoded by MGST1 or GSTO2 or GSTP1 or MGST2 or GSTZ1 or GSTT2B or GSTM1 or GSTM5 or GSTM3 or MGST3 or GSTO1 or HPGDS or GSTM4 or GSTA4 or GSTA3 or GSTA5 or GSTK1 or GSTM2 or GSTA1 or GSTA2. PMID 9380738.
- 4-hydroxyestrone-2-S-glutathione <-> estrone-3,4-quinone + GSH in the mitochondria. MAR02084 (EC 2.5.1.18), encoded by MGST1 or GSTO2 or GSTP1 or MGST2 or GSTZ1 or GSTT2B or GSTM1 or GSTM5 or GSTM3 or MGST3 or GSTO1 or HPGDS or GSTM4 or GSTA4 or GSTA3 or GSTA5 or GSTK1 or GSTM2 or GSTA1 or GSTA2. PMID 9380738, 12119004, 12119004, 12119004, 9380738, 12119004, 9380738, 9380738.
- 17beta-estradiol-3,4-quinone + GSH <-> 4-hydroxy-17beta-estradiol-2-S-glutathione in the mitochondria. MAR02096 (EC 2.5.1.18), encoded by MGST1 or GSTO2 or GSTP1 or MGST2 or GSTZ1 or GSTT2B or GSTM1 or GSTM5 or GSTM3 or MGST3 or GSTO1 or HPGDS or GSTM4 or GSTA4 or GSTA3 or GSTA5 or GSTK1 or GSTM2 or GSTA1 or GSTA2. PMID 12119004, 9380738, 9380738, 12119004, 9380738, 12119004, 9380738, 12119004.
- 17beta-estradiol-2,3-quinone + GSH <-> 2-hydroxy-17beta-estradiol-4-S-glutathione in the mitochondria. MAR02107 (EC 2.5.1.18), encoded by MGST1 or GSTO2 or GSTP1 or MGST2 or GSTZ1 or GSTT2B or GSTM1 or GSTM5 or GSTM3 or MGST3 or GSTO1 or HPGDS or GSTM4 or GSTA4 or GSTA3 or GSTA5 or GSTK1 or GSTM2 or GSTA1 or GSTA2. PMID 9705753.
- 17beta-estradiol-2,3-quinone + GSH <-> 2-hydroxy-17beta-estradiol-1-S-glutathione in the mitochondria. MAR02111 (EC 2.5.1.18), encoded by MGST1 or GSTO2 or GSTP1 or MGST2 or GSTZ1 or GSTT2B or GSTM1 or GSTM5 or GSTM3 or MGST3 or GSTO1 or HPGDS or GSTM4 or GSTA4 or GSTA3 or GSTA5 or GSTK1 or GSTM2 or GSTA1 or GSTA2. PMID 9380738.
- 2-hydroxyestrone-1-S-glutathione <-> estrone-2,3-quinone + GSH in the endoplasmic reticulum. MAR02070 (EC 2.5.1.18), encoded by MGST1 or GSTO2 or GSTP1 or MGST2 or GSTZ1 or GSTT2B or GSTM1 or GSTM5 or GSTM3 or MGST3 or GSTO1 or HPGDS or GSTM4 or GSTA4 or GSTA3 or GSTA5 or GSTK1 or GSTM2 or GSTA1 or GSTA2. PMID 9380738, 12119004, 12119004, 12119004, 12119004, 9380738, 9380738, 9380738.
- 2-hydroxyestrone-4-S-glutathione <-> estrone-2,3-quinone + GSH in the endoplasmic reticulum. MAR02074 (EC 2.5.1.18), encoded by MGST1 or GSTO2 or GSTP1 or MGST2 or GSTZ1 or GSTT2B or GSTM1 or GSTM5 or GSTM3 or MGST3 or GSTO1 or HPGDS or GSTM4 or GSTA4 or GSTA3 or GSTA5 or GSTK1 or GSTM2 or GSTA1 or GSTA2. PMID 9380738.
- 4-hydroxyestrone-2-S-glutathione <-> estrone-3,4-quinone + GSH in the endoplasmic reticulum. MAR02085 (EC 2.5.1.18), encoded by MGST1 or GSTO2 or GSTP1 or MGST2 or GSTZ1 or GSTT2B or GSTM1 or GSTM5 or GSTM3 or MGST3 or GSTO1 or HPGDS or GSTM4 or GSTA4 or GSTA3 or GSTA5 or GSTK1 or GSTM2 or GSTA1 or GSTA2. PMID 9380738, 12119004, 12119004, 12119004, 9380738, 12119004, 9380738, 9380738.
- 17beta-estradiol-3,4-quinone + GSH <-> 4-hydroxy-17beta-estradiol-2-S-glutathione in the endoplasmic reticulum. MAR02097 (EC 2.5.1.18), encoded by MGST1 or GSTO2 or GSTP1 or MGST2 or GSTZ1 or GSTT2B or GSTM1 or GSTM5 or GSTM3 or MGST3 or GSTO1 or HPGDS or GSTM4 or GSTA4 or GSTA3 or GSTA5 or GSTK1 or GSTM2 or GSTA1 or GSTA2. PMID 12119004, 9380738, 9380738, 12119004, 9380738, 12119004, 9380738, 12119004.
- 17beta-estradiol-2,3-quinone + GSH <-> 2-hydroxy-17beta-estradiol-4-S-glutathione in the endoplasmic reticulum. MAR02108 (EC 2.5.1.18), encoded by MGST1 or GSTO2 or GSTP1 or MGST2 or GSTZ1 or GSTT2B or GSTM1 or GSTM5 or GSTM3 or MGST3 or GSTO1 or HPGDS or GSTM4 or GSTA4 or GSTA3 or GSTA5 or GSTK1 or GSTM2 or GSTA1 or GSTA2. PMID 9705753.
- 17beta-estradiol-2,3-quinone + GSH <-> 2-hydroxy-17beta-estradiol-1-S-glutathione in the endoplasmic reticulum. MAR02112 (EC 2.5.1.18), encoded by MGST1 or GSTO2 or GSTP1 or MGST2 or GSTZ1 or GSTT2B or GSTM1 or GSTM5 or GSTM3 or MGST3 or GSTO1 or HPGDS or GSTM4 or GSTA4 or GSTA3 or GSTA5 or GSTK1 or GSTM2 or GSTA1 or GSTA2. PMID 9380738.
- 2-hydroxyestrone-1-S-glutathione <-> estrone-2,3-quinone + GSH in the peroxisome. MAR02071 (EC 2.5.1.18), encoded by MGST1 or GSTO2 or GSTP1 or MGST2 or GSTZ1 or GSTT2B or GSTM1 or GSTM5 or GSTM3 or MGST3 or GSTO1 or HPGDS or GSTM4 or GSTA4 or GSTA3 or GSTA5 or GSTK1 or GSTM2 or GSTA1 or GSTA2. PMID 9380738, 12119004, 12119004, 12119004, 12119004, 9380738, 9380738, 9380738.
- 2-hydroxyestrone-4-S-glutathione <-> estrone-2,3-quinone + GSH in the peroxisome. MAR02075 (EC 2.5.1.18), encoded by MGST1 or GSTO2 or GSTP1 or MGST2 or GSTZ1 or GSTT2B or GSTM1 or GSTM5 or GSTM3 or MGST3 or GSTO1 or HPGDS or GSTM4 or GSTA4 or GSTA3 or GSTA5 or GSTK1 or GSTM2 or GSTA1 or GSTA2. PMID 9380738.
- 4-hydroxyestrone-2-S-glutathione <-> estrone-3,4-quinone + GSH in the peroxisome. MAR02086 (EC 2.5.1.18), encoded by MGST1 or GSTO2 or GSTP1 or MGST2 or GSTZ1 or GSTT2B or GSTM1 or GSTM5 or GSTM3 or MGST3 or GSTO1 or HPGDS or GSTM4 or GSTA4 or GSTA3 or GSTA5 or GSTK1 or GSTM2 or GSTA1 or GSTA2. PMID 9380738, 12119004, 12119004, 12119004, 9380738, 12119004, 9380738, 9380738.
- 17beta-estradiol-3,4-quinone + GSH <-> 4-hydroxy-17beta-estradiol-2-S-glutathione in the peroxisome. MAR02098 (EC 2.5.1.18), encoded by MGST1 or GSTO2 or GSTP1 or MGST2 or GSTZ1 or GSTT2B or GSTM1 or GSTM5 or GSTM3 or MGST3 or GSTO1 or HPGDS or GSTM4 or GSTA4 or GSTA3 or GSTA5 or GSTK1 or GSTM2 or GSTA1 or GSTA2. PMID 12119004, 9380738, 9380738, 12119004, 9380738, 12119004, 9380738, 12119004.
- 17beta-estradiol-2,3-quinone + GSH <-> 2-hydroxy-17beta-estradiol-4-S-glutathione in the peroxisome. MAR02109 (EC 2.5.1.18), encoded by MGST1 or GSTO2 or GSTP1 or MGST2 or GSTZ1 or GSTT2B or GSTM1 or GSTM5 or GSTM3 or MGST3 or GSTO1 or HPGDS or GSTM4 or GSTA4 or GSTA3 or GSTA5 or GSTK1 or GSTM2 or GSTA1 or GSTA2. PMID 9705753.
- 17beta-estradiol-2,3-quinone + GSH <-> 2-hydroxy-17beta-estradiol-1-S-glutathione in the peroxisome. MAR02113 (EC 2.5.1.18), encoded by MGST1 or GSTO2 or GSTP1 or MGST2 or GSTZ1 or GSTT2B or GSTM1 or GSTM5 or GSTM3 or MGST3 or GSTO1 or HPGDS or GSTM4 or GSTA4 or GSTA3 or GSTA5 or GSTK1 or GSTM2 or GSTA1 or GSTA2. PMID 9380738.
- 17beta-estradiol-3,4-semiquinone + 2 H2O <-> 4-hydroxy-17beta-estradiol + H2O2 in the lysosome. MAR02089 (EC 1.11.1.7, 1.11.1.8, 1.11.2.2), encoded by MPO or TPO or PRDX6 or EPX or LPO.
- 17beta-estradiol-3,4-semiquinone + O2 -> 17beta-estradiol-3,4-quinone + O2- in the cytosol. MAR02091, no gene assigned. PMID 9380738, 9380738, 9380738.
- 17beta-estradiol-2,3-semiquinone + 2 H2O <-> 2-hydroxyestradiol-17beta + H+ + H2O2 in the lysosome. MAR02100 (EC 1.11.1.7, 1.11.1.8, 1.11.2.2), encoded by MPO or TPO or PRDX6 or EPX or LPO.
- 17beta-estradiol-2,3-semiquinone + O2 -> 17beta-estradiol-2,3-quinone + H+ + O2- in the cytosol. MAR02102, no gene assigned. PMID 9380738, 9380738, 9380738.